Path2Models BMID000000141218: D-Alanine metabolism
Organism: Burkholderia cenocepacia (strain AU 1054)
3 reactions and 7 genes.
The model assigns no subsystems; reactions are grouped by the KEGG pathway of their KEGG reaction, so a group may be only a fragment of its pathway. Arrows are two-way because the pipeline did not curate directions.

- H(+) + D-alanyl-D-alanine + ADP + phosphate <=> 2 D-alanine zwitterion + ATP in the intracellular. D-alanine:D-alanine ligase (ADP-forming) (EC 6.3.2.4), encoded by Bcen_0079 or MetaCyc_GHKX_83_MONOMER.
- pyruvate + D-glutamate <=> D-alanine zwitterion + 2-oxoglutarate in the intracellular. D-Alanine:2-oxoglutarate aminotransferase (EC 2.6.1.21), encoded by Bcen_2277.
- D-alanine zwitterion <=> L-alanine zwitterion in the intracellular. alanine racemase (EC 5.1.1.1), encoded by Bcen_4288 or Bcen_6038 or MetaCyc_GHKX_6132_MONOMER or MetaCyc_GHKX_4362_MONOMER.